Model Exported from COBRA Toolbox (emilpaulitz/PCM): MetaCyc:dTDP-beta-L-rhamnose biosynthesis
Organism: an organism or community that the file does not name
4 reactions and 11 genes.

reaction | equation | compartment | EC | gene rule | PMID
Phosphoglucomutase | beta-D-glucose 6-phosphate <-> Glucose 1-phosphate | chloroplast | 5.4.2.2 | LOC104424364 or lcl_NC_052613.1_prot_XP_010044210.2_3454 or lcl_NC_052613.1_prot_XP_018724545.2_3451 or lcl_NC_052613.1_prot_XP_039162569.1_3452 or lcl_NC_052613.1_prot_XP_039162570.1_3453 or lcl_NC_052618.1_prot_XP_010066597.2_2260 or lcl_NC_052618.1_prot_XP_010066598.2_2261 or lcl_NC_052622.1_prot_XP_010035060.2_149 | -
alpha-D-glucose 1,6-phosphomutase | 2 H+, proton + Glucose 1-phosphate <-> D-Glucose 6-phosphate | chloroplast | 5.4.2.2 | LOC104424364 or lcl_NC_052622.1_prot_XP_010035060.2_149 | -
dTDP-4-dehydro-6-deoxy-alpha-D-glucose 3,5-epimerase; | dTDP-4-oxo-6-deoxy-D-glucose -> dTDP-4-dehydro-beta-L-rhamnose | chloroplast | 5.1.3.13 | Potri.001G112000 or Potri.003G120000 or Potri.018G008800 | -
dTDP-beta-L-rhamnose:NADP+ 4-oxidoreductase; | Nicotinamide adenine dinucleotide phosphate - reduced + H+, proton + dTDP-4-dehydro-beta-L-rhamnose -> Nicotinamide adenine dinucleotide phosphate + dTDP-L-rhamnose | chloroplast | 1.1.1.133 | Potri.001G112000 or Potri.003G120000 or Potri.018G008800 | -

Genes: LOC104424364, lcl_NC_052622.1_prot_XP_010035060.2_149, lcl_NC_052613.1_prot_XP_010044210.2_3454, lcl_NC_052613.1_prot_XP_018724545.2_3451, lcl_NC_052613.1_prot_XP_039162569.1_3452, lcl_NC_052613.1_prot_XP_039162570.1_3453, lcl_NC_052618.1_prot_XP_010066597.2_2260, lcl_NC_052618.1_prot_XP_010066598.2_2261, Potri.001G112000, Potri.003G120000, Potri.018G008800